ARA (lmarmiesse/TIMViz): asparagine biosynthesis III (tRNA-dependent)
Organism: Arabidopsis thaliana
3 reactions and 12 genes.

1. 6.3.5.6-RXN
   L-glutamine + H2O + L-aspartyl-tRNAAsn + ATP → 2 H+ + Charged-ASN-tRNAs + ADP + L-glutamate + pI  (cytosol)
   Genes: unknown gene

2. L-asparaginyl-tRNAasn hydrolase, EC 3.1.1.29
   Charged-ASN-tRNAs + H2O → 2 H+ + ASN-tRNAs + L-asparagine  (cytosol)
   Genes: AT4G32900 or AT1G18440 or AT5G19830 or AT5G16140 or AT5G16870 or AT3G03010 or AT5G38290 or GQT-2036 or GQT-2035 or GQT-1501 or GQT-849 or GQT-445

3. Aspartate--tRNA ligase
   ASN-tRNAs + ATP + L-aspartate → diphosphate + L-aspartyl-tRNAAsn + AMP  (cytosol)